One subsystem of Path2Models BMID000000141249, a genome-scale metabolic model of Riemerella anatipestifer (strain ATCC 11845 / DSM 15868 / JCM 9532 / NCTC 11014): 2 reactions and 2 genes.
The model assigns no subsystems; reactions are grouped by the KEGG pathway of their KEGG reaction, so a group may be only a fragment of its pathway. Arrows are two-way because the pipeline did not curate directions.

1. acyl-CoA:1-acyl-sn-glycerol-3-phosphate 2-O-acyltransferase, EC 2.3.1.51
   a 1,2-diacylglycerol-3-phosphate + CoA <-> 1-acyl-sn-glycerol 3-phosphate + acyl-CoA  (intracellular)
   Genes: RIEAN_RS07405

2. D-Glyceraldehyde:NAD+ oxidoreductase, EC 1.2.1.3
   H2O + D-glyceraldehyde + NAD(+) <-> 2 H(+) + NADH(2-) + D-glycerate  (intracellular)
   Genes: RIEAN_RS05225

Subsystem: Glycerolipid metabolism